blankName (saracardoso/Metabolic_Models): Acyl-CoA hydrolysis
Organism: Homo sapiens
62 reactions and 8 genes.

reaction | equation | compartment | EC | gene rule | PMID
MAR00154 | H2O + propanoyl-CoA → CoA + H+ + propanoate | cytosol | 3.1.2.2 | ACOT7 or ACOT2 or ACOT9 or BAAT or ACOT4 or ACOT1 or ACOT6 | 11013297, 11013297
MAR00189 | H2O + lauroyl-CoA → CoA + H+ + lauric acid | cytosol | 3.1.2.2 | ACOT7 or ACOT2 or BAAT or ACOT4 or ACOT1 or ACOT6 | - Closed in the default model.
MAR00193 | H2O + tridecanoyl-CoA → CoA + H+ + tridecylic acid | cytosol | 3.1.2.2 | ACOT7 or ACOT2 or BAAT or ACOT4 or ACOT1 or ACOT6 | - Closed in the default model.
MAR00197 | H2O + myristoyl-CoA → CoA + H+ + myristic acid | cytosol | 3.1.2.2 | ACOT7 or ACOT2 or BAAT or ACOT4 or ACOT1 or ACOT6 | - Closed in the default model.
MAR00201 | (9E)-tetradecenoyl-CoA + H2O → (9E)-tetradecenoic acid + CoA + H+ | cytosol | 3.1.2.2 | ACOT7 or ACOT2 or BAAT or ACOT4 or ACOT1 or ACOT6 | - Closed in the default model.
MAR00206 | (7Z)-tetradecenoyl-CoA + H2O → (7Z)-tetradecenoic acid + CoA + H+ | cytosol | 3.1.2.2 | ACOT7 or ACOT2 or BAAT or ACOT4 or ACOT1 or ACOT6 | - Closed in the default model.
MAR00210 | 5-tetradecenoyl-CoA + H2O → CoA + H+ + physeteric acid | cytosol | 3.1.2.2 | ACOT7 or ACOT2 or BAAT or ACOT4 or ACOT1 or ACOT6 | - Closed in the default model.
MAR00214 | H2O + pentadecanoyl-CoA → CoA + H+ + pentadecylic acid | cytosol | 3.1.2.2 | ACOT7 or ACOT2 or BAAT or ACOT4 or ACOT1 or ACOT6 | - Closed in the default model.
MAR00223 | H2O + palmitoyl-CoA → CoA + H+ + palmitate | cytosol | 3.1.2.2 | ACOT7 or ACOT2 or BAAT or ACOT4 or ACOT1 or ACOT6 | - Closed in the default model.
MAR00230 | H2O + palmitoleoyl-CoA → CoA + H+ + palmitolate | cytosol | 3.1.2.2 | ACOT7 or ACOT2 or BAAT or ACOT4 or ACOT1 or ACOT6 | - Closed in the default model.
MAR00234 | 7-hexadecenoyl-CoA + H2O → 7-palmitoleic acid + CoA + H+ | cytosol | 3.1.2.2 | ACOT7 or ACOT2 or BAAT or ACOT4 or ACOT1 or ACOT6 | - Closed in the default model.
MAR00238 | H2O + heptadecanoyl-CoA → CoA + H+ + margaric acid | cytosol | 3.1.2.2 | ACOT7 or ACOT2 or BAAT or ACOT4 or ACOT1 or ACOT6 | - Closed in the default model.
MAR00242 | (10Z)-heptadecenoyl-CoA + H2O → (10Z)-heptadecenoic acid + CoA + H+ | cytosol | 3.1.2.2 | ACOT7 or ACOT2 or BAAT or ACOT4 or ACOT1 or ACOT6 | - Closed in the default model.
MAR00246 | 9-heptadecenoyl-CoA + H2O → 9-heptadecylenic acid + CoA + H+ | cytosol | 3.1.2.2 | ACOT7 or ACOT2 or BAAT or ACOT4 or ACOT1 or ACOT6 | - Closed in the default model.
MAR00250 | H2O + stearoyl-CoA → CoA + H+ + stearate | cytosol | 3.1.2.2 | ACOT7 or ACOT2 or BAAT or ACOT4 or ACOT1 or ACOT6 | 10092594, 9153233, 16103133, 16940157, 16103133, 16940157, 10578051, 16103133, 16940157, 16103133, 16940157, 16103133, 16940157, 16940157 Closed in the default model.
MAR00256 | (13Z)-octadecenoyl-CoA + H2O → (13Z)-octadecenoic acid + CoA + H+ | cytosol | 3.1.2.2 | ACOT7 or ACOT2 or BAAT or ACOT4 or ACOT1 or ACOT6 | - Closed in the default model.
MAR00260 | cis-vaccenoyl-CoA + H2O → cis-vaccenic acid + CoA + H+ | cytosol | 3.1.2.2 | ACOT7 or ACOT2 or BAAT or ACOT4 or ACOT1 or ACOT6 | - Closed in the default model.
MAR00264 | H2O + oleoyl-CoA → CoA + H+ + oleate | cytosol | 3.1.2.2 | ACOT7 or ACOT2 or BAAT or ACOT4 or ACOT1 or ACOT6 | - Closed in the default model.
MAR00268 | (9E)-octadecenoyl-CoA + H2O → CoA + elaidate + H+ | cytosol | 3.1.2.2 | ACOT7 or ACOT2 or BAAT or ACOT4 or ACOT1 or ACOT6 | - Closed in the default model.
MAR00272 | (7Z)-octadecenoyl-CoA + H2O → (7Z)-octadecenoic acid + CoA + H+ | cytosol | 3.1.2.2 | ACOT7 or ACOT2 or BAAT or ACOT4 or ACOT1 or ACOT6 | - Closed in the default model.
MAR00276 | (6Z,9Z)-octadecadienoyl-CoA + H2O → (6Z,9Z)-octadecadienoic acid + CoA + H+ | cytosol | 3.1.2.2 | ACOT7 or ACOT2 or BAAT or ACOT4 or ACOT1 or ACOT6 | - Closed in the default model.
MAR00280 | H2O + nonadecanoyl-CoA → CoA + H+ + nonadecylic acid | cytosol | 3.1.2.2 | ACOT7 or ACOT2 or BAAT or ACOT4 or ACOT1 or ACOT6 | - Closed in the default model.
MAR00284 | eicosanoyl-CoA + H2O → CoA + eicosanoate + H+ | cytosol | 3.1.2.2 | ACOT7 or ACOT2 or BAAT or ACOT4 or ACOT1 or ACOT6 | 10092594, 9153233, 16103133, 16940157, 16103133, 16940157, 10578051, 16103133, 16940157, 16103133, 16940157, 16103133, 16940157, 16940157 Closed in the default model.
MAR00290 | (13Z)-eicosenoyl-CoA + H2O → (13Z)-eicosenoic acid + CoA + H+ | cytosol | 3.1.2.2 | ACOT7 or ACOT2 or BAAT or ACOT4 or ACOT1 or ACOT6 | - Closed in the default model.
MAR00294 | (11Z)-eicosenoyl-CoA + H2O → cis-gondoic acid + CoA + H+ | cytosol | 3.1.2.2 | ACOT7 or ACOT2 or BAAT or ACOT4 or ACOT1 or ACOT6 | - Closed in the default model.
MAR00298 | 9-eicosenoyl-CoA + H2O → 9-eicosenoic acid + CoA + H+ | cytosol | 3.1.2.2 | ACOT7 or ACOT2 or BAAT or ACOT4 or ACOT1 or ACOT6 | - Closed in the default model.
MAR00302 | (8Z,11Z)-eicosadienoyl-CoA + H2O → 8,11-eicosadienoic acid + CoA + H+ | cytosol | 3.1.2.2 | ACOT7 or ACOT2 or BAAT or ACOT4 or ACOT1 or ACOT6 | - Closed in the default model.
MAR00306 | (5Z,8Z,11Z)-eicosatrienoyl-CoA + H2O → CoA + H+ + mead acid | cytosol | 3.1.2.2 | ACOT7 or ACOT2 or BAAT or ACOT4 or ACOT1 or ACOT6 | - Closed in the default model.
MAR00310 | H2O + heneicosanoyl-CoA → CoA + H+ + henicosanoic acid | cytosol | 3.1.2.2 | ACOT7 or ACOT2 or BAAT or ACOT4 or ACOT1 or ACOT6 | - Closed in the default model.
MAR00314 | docosanoyl-CoA + H2O → behenic acid + CoA + H+ | cytosol | 3.1.2.2 | ACOT7 or ACOT2 or BAAT or ACOT4 or ACOT1 or ACOT6 | 10092594, 9153233, 16103133, 16940157, 16103133, 16940157, 10578051, 16103133, 16940157, 16103133, 16940157, 16103133, 16940157, 16940157 Closed in the default model.
MAR00320 | (13Z)-docosenoyl-CoA + H2O → cis-erucic acid + CoA + H+ | cytosol | 3.1.2.2 | ACOT7 or ACOT2 or BAAT or ACOT4 or ACOT1 or ACOT6 | - Closed in the default model.
MAR00324 | (11Z)-docosenoyl-CoA + H2O → cis-cetoleic acid + CoA + H+ | cytosol | 3.1.2.2 | ACOT7 or ACOT2 or BAAT or ACOT4 or ACOT1 or ACOT6 | - Closed in the default model.
MAR00328 | H2O + tricosanoyl-CoA → CoA + H+ + tricosanoic acid | cytosol | 3.1.2.2 | ACOT7 or ACOT2 or BAAT or ACOT4 or ACOT1 or ACOT6 | - Closed in the default model.
MAR00332 | H2O + tetracosanoyl-CoA → CoA + H+ + lignocerate | cytosol | 3.1.2.2 | ACOT7 or ACOT2 or BAAT or ACOT4 or ACOT1 or ACOT6 | 10092594, 9153233, 16103133, 16940157, 16103133, 16940157, 10578051, 16103133, 16940157, 16103133, 16940157, 16103133, 16940157, 16940157 Closed in the default model.
MAR00338 | (15Z)-tetracosenoyl-CoA + H2O → CoA + H+ + nervonic acid | cytosol | 3.1.2.2 | ACOT7 or ACOT2 or BAAT or ACOT4 or ACOT1 or ACOT6 | - Closed in the default model.
MAR00342 | H2O + hexacosanoyl-CoA → cerotic acid + CoA + H+ | cytosol | 3.1.2.2 | ACOT7 or ACOT2 or BAAT or ACOT4 or ACOT1 or ACOT6 | - Closed in the default model.
MAR00346 | H2O + hexacosenoyl-CoA → CoA + H+ + ximenic acid | cytosol | 3.1.2.2 | ACOT7 or ACOT2 or BAAT or ACOT4 or ACOT1 or ACOT6 | - Closed in the default model.
MAR00350 | H2O + linolenoyl-CoA → CoA + H+ + linolenate | cytosol | 3.1.2.2 | ACOT7 or ACOT2 or BAAT or ACOT4 or ACOT1 or ACOT6 | - Closed in the default model.
MAR00354 | (6Z,9Z,12Z,15Z)-octadecatetraenoyl-CoA + H2O → CoA + H+ + stearidonic acid | cytosol | 3.1.2.2 | ACOT7 or ACOT2 or BAAT or ACOT4 or ACOT1 or ACOT6 | - Closed in the default model.
MAR00358 | (8Z,11Z,14Z,17Z)-eicosatetraenoyl-CoA + H2O → CoA + H+ + omega-3-arachidonic acid | cytosol | 3.1.2.2 | ACOT7 or ACOT2 or BAAT or ACOT4 or ACOT1 or ACOT6 | - Closed in the default model.
MAR00362 | (5Z,8Z,11Z,14Z,17Z)-eicosapentaenoyl-CoA + H2O → CoA + EPA + H+ | cytosol | 3.1.2.2 | ACOT7 or ACOT2 or BAAT or ACOT4 or ACOT1 or ACOT6 | - Closed in the default model.
MAR00366 | (7Z,10Z,13Z,16Z,19Z)-docosapentaenoyl-CoA + H2O → CoA + DPA + H+ | cytosol | 3.1.2.2 | ACOT7 or ACOT2 or BAAT or ACOT4 or ACOT1 or ACOT6 | - Closed in the default model.
MAR00370 | (9Z,12Z,15Z,18Z,21Z)-tetracosapentaenoyl-CoA + H2O → (9Z,12Z,15Z,18Z,21Z)-TPA + CoA + H+ | cytosol | 3.1.2.2 | ACOT7 or ACOT2 or BAAT or ACOT4 or ACOT1 or ACOT6 | - Closed in the default model.
MAR00374 | (6Z,9Z,12Z,15Z,18Z,21Z)-tetracosahexaenoyl-CoA + H2O → (6Z,9Z,12Z,15Z,18Z,21Z)-THA + CoA + H+ | cytosol | 3.1.2.2 | ACOT7 or ACOT2 or BAAT or ACOT4 or ACOT1 or ACOT6 | - Closed in the default model.
MAR00378 | (4Z,7Z,10Z,13Z,16Z,19Z)-docosahexaenoyl-CoA + H2O → CoA + DHA + H+ | cytosol | 3.1.2.2 | ACOT7 or ACOT2 or BAAT or ACOT4 or ACOT1 or ACOT6 | - Closed in the default model.
MAR00382 | (11Z,14Z,17Z)-eicosatrienoyl-CoA + H2O → (11Z,14Z,17Z)-eicosatrienoic acid + CoA + H+ | cytosol | 3.1.2.2 | ACOT7 or ACOT2 or BAAT or ACOT4 or ACOT1 or ACOT6 | - Closed in the default model.
MAR00386 | 13,16,19-docosatrienoyl-CoA + H2O → 13,16,19-docosatrienoic acid + CoA + H+ | cytosol | 3.1.2.2 | ACOT7 or ACOT2 or BAAT or ACOT4 or ACOT1 or ACOT6 | - Closed in the default model.
MAR00390 | 10,13,16,19-docosatetraenoyl-CoA + H2O → 10,13,16,19-docosatetraenoic acid + CoA + H+ | cytosol | 3.1.2.2 | ACOT7 or ACOT2 or BAAT or ACOT4 or ACOT1 or ACOT6 | - Closed in the default model.
MAR00394 | 12,15,18,21-tetracosatetraenoyl-CoA + H2O → 12,15,18,21-tetracosatetraenoic acid + CoA + H+ | cytosol | 3.1.2.2 | ACOT7 or ACOT2 or BAAT or ACOT4 or ACOT1 or ACOT6 | - Closed in the default model.
MAR00398 | H2O + linoleoyl-CoA → CoA + H+ + linoleate | cytosol | 3.1.2.2 | ACOT7 or ACOT2 or BAAT or ACOT4 or ACOT1 or ACOT6 | - Closed in the default model.
MAR00402 | gamma-linolenoyl-CoA + H2O → CoA + gamma-linolenate + H+ | cytosol | 3.1.2.2 | ACOT7 or ACOT2 or BAAT or ACOT4 or ACOT1 or ACOT6 | - Closed in the default model.
MAR00406 | dihomo-gamma-linolenoyl-CoA + H2O → CoA + dihomo-gamma-linolenate + H+ | cytosol | 3.1.2.2 | ACOT7 or ACOT2 or BAAT or ACOT4 or ACOT1 or ACOT6 | - Closed in the default model.
MAR00410 | arachidonyl-CoA + H2O → arachidonate + CoA + H+ | cytosol | 3.1.2.2 | ACOT7 or ACOT2 or BAAT or ACOT4 or ACOT1 or ACOT6 | - Closed in the default model.
MAR00414 | (7Z,10Z,13Z,16Z)-docosatetraenoyl-CoA + H2O → adrenic acid + CoA + H+ | cytosol | 3.1.2.2 | ACOT7 or ACOT2 or BAAT or ACOT4 or ACOT1 or ACOT6 | - Closed in the default model.
MAR00418 | (9Z,12Z,15Z,18Z)-tetracosatetraenoyl-CoA + H2O → (9Z,12Z,15Z,18Z)-TTA + CoA + H+ | cytosol | 3.1.2.2 | ACOT7 or ACOT2 or BAAT or ACOT4 or ACOT1 or ACOT6 | - Closed in the default model.
MAR00422 | (6Z,9Z,12Z,15Z,18Z)-tetracosapentaenoyl-CoA + H2O → (6Z,9Z,12Z,15Z,18Z)-TPA + CoA + H+ | cytosol | 3.1.2.2 | ACOT7 or ACOT2 or BAAT or ACOT4 or ACOT1 or ACOT6 | - Closed in the default model.
MAR00426 | (4Z,7Z,10Z,13Z,16Z)-docosapentaenoyl-CoA + H2O → (4Z,7Z,10Z,13Z,16Z)-DPA + CoA + H+ | cytosol | 3.1.2.2 | ACOT7 or ACOT2 or BAAT or ACOT4 or ACOT1 or ACOT6 | - Closed in the default model.
MAR00430 | (11Z,14Z)-eicosadienoyl-CoA + H2O → (11Z,14Z)-eicosadienoic acid + CoA + H+ | cytosol | 3.1.2.2 | ACOT7 or ACOT2 or BAAT or ACOT4 or ACOT1 or ACOT6 | - Closed in the default model.
MAR00434 | (13Z,16Z)-docosadienoyl-CoA + H2O → (13Z,16Z)-docosadienoic acid + CoA + H+ | cytosol | 3.1.2.2 | ACOT7 or ACOT2 or BAAT or ACOT4 or ACOT1 or ACOT6 | - Closed in the default model.
MAR00438 | 10,13,16-docosatrienoyl-CoA + H2O → 10,13,16-docosatriynoic acid + CoA + H+ | cytosol | 3.1.2.2 | ACOT7 or ACOT2 or BAAT or ACOT4 or ACOT1 or ACOT6 | - Closed in the default model.
MAR03475 | acetyl-CoA + H2O → acetate + CoA + H+ | peroxisome | 3.1.2.27 | ACOT8 | 10092594, 16756494 Closed in the default model.
MAR03477 | formyl-CoA + H2O → CoA + formate + H+ | cytosol | - | - | 9166898